Cholesterol metabolism in Staphylococcus sciuri subsp. sciuri Z8
Subsystem of AGORA 1.03 Staphylococcus sciuri subsp. sciuri Z8, a genome-scale metabolic model of Staphylococcus sciuri subsp. sciuri Z8. It holds 5 reactions and 5 genes.

- Dimethylallyl diphosphate + Isopentenyl diphosphate → Geranyl diphosphate + Diphosphate in the cytosol. Dimethylallyltranstransferase (EC 2.5.1.1), encoded by g.244081.CDS.339 and unknown genes.
- Geranyl diphosphate + Isopentenyl diphosphate → Farnesyl diphosphate + Diphosphate in the cytosol. Geranyltranstransferase (EC 2.5.1.10), encoded by (g.244081.CDS.339 and unknown genes or g.244081.CDS.339.
- 2 Farnesyl diphosphate → Dehydrosqualene + 2 Diphosphate in the cytosol. farnesyl-diphosphate:farnesyl-diphosphate farnesyltransferase (4,4-diapophytoene forming), encoded by g.244081.CDS.2497.
- Farnesyl diphosphate + Isopentenyl diphosphate → 2-trans,6-trans,10-trans-geranylgeranyl diphosphate(3-) + Diphosphate in the cytosol. Farnesyltranstransferase (EC 2.5.1.29), encoded by g.244081.CDS.2019 or g.244081.CDS.2443.
- Farnesyl diphosphate + Isopentenyl diphosphate → Diphosphate + trans,trans,cis-Geranylgeranyl diphosphate in the cytosol. Farnesyltranstransferase (Trans, Trans, Cis-Geranylgeranyl Diphosphate-Generating) (EC 2.5.1.-), encoded by g.244081.CDS.1973.

Genes: g.244081.CDS.339, g.244081.CDS.2497, g.244081.CDS.2019, g.244081.CDS.2443, g.244081.CDS.1973